Cardiolipin Biosynthesis CL(i-12:0/i-21:0/i-22:0/a-25:0)[rac] (SMP0529595)

Organism: Mus musculus
Category: Metabolite Pathway / Metabolic
Propagated by homology from SMP0484910

Description
Cardiolipin (CL) is an important component of the inner mitochondrial membrane where it constitutes about 20% of the total lipid composition. It is essential for the optimal function of numerous enzymes that are involved in mitochondrial energy metabolism (Wikipedia). Cardiolipin biosynthesis occurs mainly in the mitochondria, but there also exists an alternative synthesis route for CDP-diacylglycerol that takes place in the endoplasmic reticulum. This second route may supplement this pathway. All membrane-localized enzymes are coloured dark green in the image. First, dihydroxyacetone phosphate (or glycerone phosphate) from glycolysis is used by the cytosolic enzyme glycerol-3-phosphate dehydrogenase [NAD(+)] to synthesize sn-glycerol 3-phosphate. Second, the mitochondrial outer membrane enzyme glycerol-3-phosphate acyltransferase esterifies an acyl-group to the sn-1 position of sn-glycerol 3-phosphate to form 1-acyl-sn-glycerol 3-phosphate (lysophosphatidic acid or LPA). Third, the enzyme 1-acyl-sn-glycerol-3-phosphate acyltransferase converts LPA into phosphatidic acid (PA or 1,2-diacyl-sn-glycerol 3-phosphate) by esterifying an acyl-group to the sn-2 position of the glycerol backbone. PA is then transferred to the inner mitochondrial membrane to continue cardiolipin synthesis. Fourth, magnesium-dependent phosphatidate cytidylyltransferase catalyzes the conversion of PA into CDP-diacylglycerol. Fifth, CDP-diacylglycerol--glycerol-3-phosphate 3-phosphatidyltransferase synthesizes phosphatidylglycerophosphate (PGP). Sixth, phosphatidylglycerophosphatase and protein-tyrosine phosphatase dephosphorylates PGP to form phosphatidylglycerol (PG). Last, cardiolipin synthase catalyzes the synthesis of cardiolipin by transferring a phosphatidyl group from a second CDP-diacylglycerol to PG. It requires a divalent metal cation cofactor.